One subsystem of 1006543.3 (emmamglass/PATHGENN), a genome-scale metabolic model of Staphylococcus aureus subsp. aureus T0131: 15 reactions and 15 genes.
The model file names no subsystems; reactions are grouped by the subsystem or pathway that their identifiers have in BiGG, VMH, KEGG or MetaCyc, so a group may be only a fragment of its pathway.
The model names genes by KEGG entries, such as sau:SA1860. These are probably homologs, not this organism's own genes.

1. Acetolactate Synthase, EC 2.2.1.6
   2 Pyruvate + H+ -> ALCTT + CO2  (cytosol)
   Genes: sau:SA1860 or sau:SA2008 or sac:SACOL2043

2. 2,3-Dihydroxy-3-Methylbutanoate:Nadp+ Oxidoreductase (Isomerizing), EC 1.1.1.86
   NADPH + H+ + ALCTT <-> NADP + 2,3-Dihydroxy-isovalerate  (cytosol)
   Genes: sac:SACOL2045

3. 2,3-Dihydroxy-3-methylbutanoate hydro-lyase, EC 4.2.1.9
   2,3-Dihydroxy-isovalerate -> H2O + 3-Methyl-2-oxobutanoate  (cytosol)
   Genes: sax:USA300HOU_2048

4. 3-CH3-2-OXOBUTANOATE-OH-CH3-XFER-RXN, EC 2.1.2.11
   H2O + 3-Methyl-2-oxobutanoate + 5-10-Methylenetetrahydrofolate <-> 2-Dehydropantoate + Tetrahydrofolate  (cytosol)
   Genes: sar:SAR2677

5. (R)-Pantoate:NADP+ 2-oxidoreductase, EC 1.1.1.169
   Pantoate + NADP <-> NADPH + H+ + 2-Dehydropantoate  (cytosol)
   Genes: sam:MW2367 or sar:SAR2678

6. ATP:pantothenate 4'-phosphotransferase, EC 2.7.1.33, 2.7.1.34
   Pantetheine + ATP <-> Phosphopantetheine + ADP + H+  (cytosol)
   Genes: sam:MW2054

7. Pantetheine-Phosphate Adenylyltransferase, EC 2.7.7.3
   ATP + Phosphopantetheine -> PPi + Dephospho-CoA  (cytosol)
   Genes: sau:SA0973

8. Dephospho-Coa Kinase, EC 2.7.1.24
   Dephospho-CoA + ATP -> ADP + CoA + H+  (cytosol)
   Genes: sau:SA1511

9. ATP:pantothenate 4'-phosphotransferase, EC 2.7.1.33
   N-Pantothenoylcysteine + ATP <-> ADP + H+ + (R)-4'-Phosphopantothenoyl-L-cysteine  (cytosol)
   Genes: sam:MW2054

10. N-[(R)-4'-Phosphopantothenoyl]-L-cysteine carboxy-lyase, EC 4.1.1.36
   (R)-4'-Phosphopantothenoyl-L-cysteine + H+ -> Phosphopantetheine + CO2  (cytosol)
   Genes: suv:SAVC_08335 or sau:SA1054

11. CoA:apo-[acyl-carrier-protein] pantetheinephosphotransferase, EC 2.7.8.-, 2.7.8.7
   apo-ACP + CoA <-> Adenosine 3-5-bisphosphate + ACP  (cytosol)
   Genes: scar:DWB96_00655 or sac:SACOL2061

12. ATP:pantothenate 4-phosphotransferase
   PAN [extracellular] + H2O [cytosol] + ATP [cytosol] -> ADP [cytosol] + Phosphate [cytosol] + H+ [cytosol] + PAN [cytosol]

13. ATP:pantothenate 4'-phosphotransferase, EC 2.7.1.33
   PAN + ATP <-> 4-phosphopantothenate + ADP + H+  (cytosol)
   Genes: sam:MW2054

14. (R)-4'-Phosphopantothenate:L-Cysteine Ligase, EC 6.3.2.5
   4-phosphopantothenate + CTP + L-Cysteine -> PPi + CMP + 2 H+ + (R)-4'-Phosphopantothenoyl-L-cysteine  (cytosol)
   Genes: sau:SA1054

15. Pantothenate amidohydrolase, EC 3.5.1.22
   H2O + PAN -> beta-Alanine + Pantoate  (cytosol)

Subsystem: Pantothenate and CoA biosynthesis